One subsystem of 1261063.4 (emmamglass/Gardnerella_Pangenome), a genome-scale metabolic model of Gardnerella pickettii JCP8017B: 3 reactions and 3 genes.
The model file names no subsystems; reactions are grouped by the subsystem or pathway that their identifiers have in BiGG, VMH, KEGG or MetaCyc, so a group may be only a fragment of its pathway.
The model names genes by KEGG entries, such as clt:CM240_0372. These are probably homologs, not this organism's own genes.

1. 5-amino-6-(5-phosphoribitylamino)uracil phosphatase, EC 3.1.3.-, 3.1.3.104
   5-Amino-6--5-phosphoribitylaminouracil + H2O → 4--1-D-Ribitylamino-5-aminouracil + Phosphate  (cytosol)
   Genes: clt:CM240_0372

2. ATP:riboflavin 5'-phosphotransferase, EC 2.7.1.26
   Riboflavin + ATP ⇌ ADP + FMN  (cytosol)
   Genes: sbr:SY1_23010 or gvg:HMPREF0421_20346

3. ATP:FMN adenylyltransferase, EC 2.7.7.2
   ATP + FMN → FAD + PPi  (cytosol)
   Genes: sbr:SY1_23010 or gvg:HMPREF0421_20346

Genes: clt:CM240_0372, sbr:SY1_23010, gvg:HMPREF0421_20346

Subsystem: Riboflavin metabolism